The Consensus Genome-Scale Metabolic Model of Yeast (hongzhonglu/digital_cell_course): Biosynthesis of unsaturated fatty acids
Organism: Saccharomyces cerevisiae S288C
20 reactions and 4 genes.

1. enoyl-ACP reductase (butanoyl-ACP), EC 1.3.1.104
   H+ + NADPH + trans-but-2-enoyl-ACP → NADP(+) + butanoyl-ACP  (mitochondrion)
   Genes: ETR1
   Evidence: PMID 11509667

2. enoyl-ACP reductase (hexanoyl-ACP), EC 1.3.1.104
   H+ + NADPH + trans-hex-2-enoyl-ACP → NADP(+) + hexanoyl-ACP  (mitochondrion)
   Genes: ETR1
   Evidence: PMID 11509667

3. enoyl-ACP reductase (octanoyl-ACP), EC 1.3.1.104
   H+ + NADPH + trans-oct-2-enoyl-ACP → NADP(+) + octanoyl-ACP  (mitochondrion)
   Genes: ETR1
   Evidence: PMID 11509667

4. B-ketoacyl-CoA reductase ((S)-3-hydroxytetradecanoyl-CoA), EC 1.1.1.330
   H+ + 3-oxotetradecanoyl-CoA + NADPH → NADP(+) + (S)-3-hydroxytetradecanoyl-CoA  (endoplasmic reticulum membrane)
   Genes: IFA38
   Evidence: PMID 22345606

5. B-ketoacyl-CoA reductase ((S)-3-hydroxypalmitoyl-CoA), EC 1.1.1.330
   H+ + 3-oxopalmitoyl-CoA + NADPH → NADP(+) + (S)-3-hydroxypalmitoyl-CoA  (endoplasmic reticulum membrane)
   Genes: IFA38
   Evidence: PMID 22345606

6. B-ketoacyl-CoA reductase (3-hydroxyoctadecanoyl-CoA), EC 1.1.1.330
   H+ + 3-oxooctadecanoyl-CoA + NADPH → NADP(+) + 3-hydroxyoctadecanoyl-CoA  (endoplasmic reticulum membrane)
   Genes: IFA38
   Evidence: PMID 22345606
   KEGG R07759; MetaNetX MNXR103465

7. B-ketoacyl-CoA reductase (3-hydroxyicosanoyl-CoA), EC 1.1.1.330
   H+ + 3-oxoicosanoyl-CoA + NADPH → NADP(+) + 3-hydroxyicosanoyl-CoA  (endoplasmic reticulum membrane)
   Genes: IFA38
   Evidence: PMID 22345606
   MetaNetX MNXR103451

8. B-ketoacyl-CoA reductase (3-hydroxydocosanoyl-CoA), EC 1.1.1.330
   H+ + 3-oxodocosanoyl-CoA + NADPH → NADP(+) + 3-hydroxydocosanoyl-CoA  (endoplasmic reticulum membrane)
   Genes: IFA38
   Evidence: PMID 22345606
   MetaNetX MNXR103455

9. B-ketoacyl-CoA reductase (3-hydroxytetracosanoyl-CoA), EC 1.1.1.330
   H+ + 3-oxotetracosanoyl-CoA + NADPH → NADP(+) + 3-hydroxytetracosanoyl-CoA  (endoplasmic reticulum membrane)
   Genes: IFA38
   Evidence: PMID 22345606
   MetaNetX MNXR118005
   Note: MetaNetX ID curated (PR #220)

10. B-ketoacyl-CoA reductase ((S)-3-hydroxyhexacosanoyl-CoA), EC 1.1.1.330
   H+ + 3-oxohexacosanoyl-CoA + NADPH → NADP(+) + (S)-3-hydroxyhexacosanoyl-CoA  (endoplasmic reticulum membrane)
   Genes: IFA38
   Evidence: PMID 22345606

11. trans-2-enoyl-CoA reductase (n-C14:0CoA), EC 1.3.1.93
   H+ + NADPH + trans-tetradec-2-enoyl-CoA → myristoyl-CoA + NADP(+)  (endoplasmic reticulum membrane)
   Genes: TSC13
   Evidence: PMID 22345606
   KEGG R03989; MetaNetX MNXR95374

12. trans-2-enoyl-CoA reductase (n-C16:0CoA), EC 1.3.1.93
   H+ + NADPH + trans-hexadec-2-enoyl-CoA → palmitoyl-CoA + NADP(+)  (endoplasmic reticulum membrane)
   Genes: TSC13
   Evidence: PMID 22345606

13. palmitoyl-CoA desaturase (n-C16:0CoA -> n-C16:1CoA), ER membrane, EC 1.14.19.1
   H+ + palmitoyl-CoA + oxygen + NADH → 2 H2O + palmitoleoyl-CoA(4-) + NAD  (endoplasmic reticulum membrane)
   Genes: OLE1
   Evidence: PMID 22345606

14. trans-2-enoyl-CoA reductase (n-C18:0CoA), EC 1.3.1.93
   H+ + NADPH + trans-octadec-2-enoyl-CoA → stearoyl-CoA + NADP(+)  (endoplasmic reticulum membrane)
   Genes: TSC13
   Evidence: PMID 22345606
   KEGG R07761; MetaNetX MNXR97895

15. stearoyl-CoA desaturase (n-C18:0CoA -> n-C18:1CoA), ER membrane, EC 1.14.19.1
   H+ + stearoyl-CoA + oxygen + NADH → 2 H2O + NAD + oleoyl-CoA  (endoplasmic reticulum membrane)
   Genes: OLE1
   Evidence: PMID 22345606

16. trans-2-enoyl-CoA reductase (n-C20:0CoA), EC 1.3.1.93
   H+ + NADPH + trans-icos-2-enoyl-CoA → icosanoyl-CoA + NADP(+)  (endoplasmic reticulum membrane)
   Genes: TSC13
   Evidence: PMID 22345606

17. trans-2-enoyl-CoA reductase (n-C22:0CoA), EC 1.3.1.93
   H+ + NADPH + trans-docos-2-enoyl-CoA → docosanoyl-CoA + NADP(+)  (endoplasmic reticulum membrane)
   Genes: TSC13
   Evidence: PMID 22345606

18. trans-2-enoyl-CoA reductase (n-C24:0CoA), EC 1.3.1.93
   H+ + NADPH + trans-tetracos-2-enoyl-CoA → tetracosanoyl-CoA + NADP(+)  (endoplasmic reticulum membrane)
   Genes: TSC13
   Evidence: PMID 22345606

19. trans-2-enoyl-CoA reductase (n-C26:0CoA), EC 1.3.1.93
   H+ + NADPH + trans-hexacos-2-enoyl-CoA → NADP(+) + hexacosanoyl-CoA  (endoplasmic reticulum membrane)
   Genes: TSC13
   Evidence: PMID 22345606
   MetaNetX MNXR118013

20. palmitoyl-CoA hydrolase, EC 3.1.2.-, 3.1.2.2
   H2O + trans-2,cis-9-octadecadienoyl-CoA → CoA + H+ + (9Z,12Z)-octadecadienoate  (cytoplasm)
   KEGG R08177; MetaNetX MNXR99136
   Note: metabolites observed in metabolomics data (PR #156)